One subsystem of sergej_iAOP358 (behzadk/ParaGEM), a genome-scale metabolic model of an organism or community that the file does not name: 14 reactions.
The model file names no subsystems; reactions are grouped by the subsystem or pathway that their identifiers have in BiGG, VMH, KEGG or MetaCyc, so a group may be only a fragment of its pathway.

1. Ethanol:NAD+ oxidoreductase, EC 1.1.1.1, 1.1.1.71
   NAD + Ethanol ⇌ NADH + H+ + Acetaldehyde  (cytosol)

2. Salicin 6-phosphate glucohydrolase, EC 3.2.1.86
   H2O + Salicin-6P ⇌ beta-D-Glucose 6-phosphate + Saligenin  (cytosol)

3. Arbutin 6-phosphate glucohydrolase, EC 3.2.1.86
   H2O + Arbutin-6P ⇌ Quinol + beta-D-Glucose 6-phosphate  (cytosol)

4. alpha-D-Glucose 6-phosphate ketol-isomerase, EC 5.1.3.15, 5.3.1.9
   D-glucose-6-phosphate ⇌ beta-D-Glucose 6-phosphate  (cytosol)

5. 2-Phospho-D-glycerate hydro-lyase, EC 4.2.1.11
   2-Phospho-D-glycerate ⇌ H2O + Phosphoenolpyruvate  (cytosol)

6. ATP:pyruvate O2-phosphotransferase, EC 2.7.1.40
   ATP + Pyruvate ⇌ ADP + Phosphoenolpyruvate  (cytosol)

7. alpha-D-Glucose 1-phosphate 1,6-phosphomutase, EC 5.4.2.2, 5.4.2.5
   Glucose-1-phosphate ⇌ D-glucose-6-phosphate  (cytosol)

8. D-Glyceraldehyde-3-phosphate:NAD+ oxidoreductase(phosphorylating), EC 1.2.1.12, 1.2.1.59
   NAD + Phosphate + Glyceraldehyde3-phosphate ⇌ NADH + 1,3-Bisphospho-D-glycerate  (cytosol)

9. ATP:3-phospho-D-glycerate 1-phosphotransferase, EC 2.7.2.3
   ATP + H+ + 3-Phosphoglycerate ⇌ ADP + 1,3-Bisphospho-D-glycerate  (cytosol)

10. (S)-Lactate:NAD+ oxidoreductase, EC 1.1.1.27
   NAD + L-Lactate ⇌ NADH + Pyruvate + H+  (cytosol)

11. acetyl-CoA:enzyme N6-(dihydrolipoyl)lysine S-acetyltransferase, EC 2.3.1.12
   Acetyl-CoA + Dihydrolipoamide ⇌ CoA + S-Acetyldihydrolipoamide  (cytosol)

12. 2-Phospho-D-glycerate 2,3-phosphomutase, EC 5.4.2.1, 5.4.2.11, 5.4.2.12
   2-Phospho-D-glycerate ⇌ 3-Phosphoglycerate  (cytosol)

13. D-Glyceraldehyde-3-phosphate ketol-isomerase, EC 5.3.1.1
   Glyceraldehyde3-phosphate ⇌ Glycerone-phosphate  (cytosol)

14. alpha-D-Glucose 1-epimerase, EC 5.1.3.3
   D-Glucose ⇌ beta-D-Glucose  (cytosol)

Subsystem: Glycolysis / Gluconeogenesis